siroheme biosynthesis in Mycosarcoma maydis
Subsystem of Ustilago Maydis Genome-Scale Metabolic Model (iAMB-RWTH-Aachen/Ustilago_maydis-GEM), a genome-scale metabolic model of Mycosarcoma maydis. It holds 4 reactions and 2 genes.

reaction | equation | compartment | EC | gene rule | PMID
S-adenosyl-L-methionine:uroporphyrinogen-III C-methyltransferase | S-adenosyl-L-methionine + uroporphyrinogen-III => H+ + S-adenosyl-L-homocysteine + precorrin-1 | cytoplasm | - | um03997 | -
S-adenosyl-L-methionine:precorrin-1 C-methyltransferase | S-adenosyl-L-methionine + precorrin-1 => S-adenosyl-L-homocysteine + precorrin-2 | cytoplasm | - | um03997 | -
S-Adenosyl-L-methionine:uroporphyrin-III C-methyltransferase | precorrin-2 + NAD+ => 2 H+ + sirohydrochlorin + NADH | cytoplasm | 1.3.1.76 | um00458 | -
S-Adenosyl-L-methionine:uroporphyrin-III C-methyltransferase | sirohydrochlorin + Fe2+ => 2 H+ + siroheme | cytoplasm | 4.99.1.4 | um03997 | -